One subsystem of AGORA2 Staphylococcus epidermidis SK135, a genome-scale metabolic model of Staphylococcus epidermidis SK135, version 2.01: 10 reactions and 12 genes.

1. 8-amino-7-oxononanoate synthase, EC 2.3.1.47
   L-alanine + H+ + Pimeloyl-CoA <=> 8-Amino-7-oxononanoate + CO2 + CoA  (cytosol)
   MetaNetX MNXR733

2. adenosylmethionine-8-amino-7-oxononanoate transaminase, EC 2.6.1.62
   8-Amino-7-oxononanoate + S-Adenosyl-L-methionine <=> S-Adenosyl-4-methylthio-2-oxobutanoate + 7,8-Diaminononanoate  (cytosol)
   Genes: 596317.3.2212.peg
   MetaNetX MNXR700

3. dethiobiotin synthase, EC 6.3.3.3
   ATP + CO2 + 7,8-Diaminononanoate => ADP + Dethiobiotin + 3 H+ + phosphate  (cytosol)
   Genes: 596317.3.2211.peg
   MetaNetX MNXR1455

4. Biotin synthase, EC 2.8.1.6
   S-Adenosyl-L-methionine + Dethiobiotin + Sulfur => Biotin + 5-Deoxyadenosine + H+ + L-methionine  (cytosol)
   Genes: 596317.3.2258.peg
   MetaNetX MNXR81823

5. Biotin-amide amidohydrolase
   Biotin amide + H2O <=> Biotin + Ammonium  (cytosol)
   Genes: HMPREF0797_RS00915 or WP_002456042.1 or HMPREF0797_RS08490 or HMPREF0797_RS00425

6. Biotin-[Acetyl Coenzyme A-Carboxylase] Ligase, EC 6.2.1.11, 6.3.4.10, 6.3.4.11, 6.3.4.15, 6.3.4.9
   ATP + Biotin + H+ => Biotinyl-5-AMP + Diphosphate  (cytosol)
   Genes: HMPREF0797_RS04400
   Rhea 31118; KEGG R01074; MetaNetX MNXR96208

7. biotin-[acetyl-CoA-carboxylase] ligase, irreversible, EC 6.2.1.11, 6.3.4.9, 6.3.4.10, 6.3.4.11, 6.3.4.15
   Biotinyl-5-AMP + Diphosphate => ATP + Biotin + H+  (cytosol)
   Genes: HMPREF0797_RS04400
   MetaNetX MNXR934

8. Holocarboxylase Synthestase (Biotin Protein Ligase)
   Apocarboxylase (Lys residue) + Biotinyl-5-AMP => AMP + Holocarboxylase (biotin covalent bound to Lys residue of apoC) + H+  (cytosol)
   Genes: HMPREF0797_RS04400
   MetaNetX MNXR96332

9. biotin-carboxyl-carrier-protein:carbon-dioxide ligase (ADP-forming)
   Holocarboxylase (biotin covalent bound to Lys residue of apoC) + ATP + Bicarbonate => ADP + Carboxybiotin-carboxyl-carrier protein + H+ + phosphate  (cytosol)
   Genes: (unknown gene and HMPREF0797_RS03730 and HMPREF0797_RS04020 and HMPREF0797_RS04015) or WP_001831674.1

10. Biotinidase (Biotin), EC 3.5.1.12
   Biocytin + H2O => Biotin + L-lysine  (cytosol)
   Genes: HMPREF0797_RS00425 or HMPREF0797_RS08490 or HMPREF0797_RS00915 or WP_002456042.1
   MetaNetX MNXR96331

Subsystem: Biotin metabolism